Path2Models BMID000000141384: Galactose metabolism
Organism: Thermanaerovibrio acidaminovorans (strain ATCC 49978 / DSM 6589 / Su883)
11 reactions and 10 genes.
The model assigns no subsystems; reactions are grouped by the KEGG pathway of their KEGG reaction, so a group may be only a fragment of its pathway. Arrows are two-way because the pipeline did not curate directions.

1. alpha-D-Glucose 1-phosphate 1,6-phosphomutase (MNXR34277_i), EC 5.4.2.10, 5.4.2.2, 5.4.2.5, 5.4.2.6, 5.4.2.8
   alpha-D-glucose 6-phosphate(2-) <-> alpha-D-glucose 1-phosphate(2-)  (intracellular)
   Genes: Taci_0468 or MetaCyc_GH4K_468_MONOMER
   KEGG R00959

2. UTP:alpha-D-glucose-1-phosphate uridylyltransferase (MNXR37123_i), EC 2.7.7.9
   H(+) + diphosphate(3-) + UDP-D-glucose(2-) <-> H(+) + UTP (3-) + alpha-D-glucose 1-phosphate(2-)  (intracellular)
   Genes: Taci_0840 or MetaCyc_GH4K_853_MONOMER
   KEGG R00289

3. UTP:D-Tagatose 6-phosphate 1-phosphotransferase (MNXR59464_i), EC 2.7.1.11
   2 H(+) + D-tagatose 1,6-bisphosphate + UDP <-> UTP (3-) + D-tagatofuranose 6-phosphate(2-)  (intracellular)
   Genes: Taci_1258 or Taci_1743
   KEGG R03238

4. ATP:D-tagatose-6-phosphate 1-phosphotransferase (MNXR4173_i), EC 2.7.1.11, 2.7.1.144, 2.7.1.145, 2.7.1.56
   H(+) + D-tagatose 1,6-bisphosphate + ADP <-> ATP + D-tagatofuranose 6-phosphate(2-)  (intracellular)
   Genes: Taci_1258 or Taci_1743
   KEGG R03236

5. CTP:D-Tagatose 6-phosphate 1-phosphotransferase (MNXR59463_i), EC 2.7.1.11
   2 H(+) + D-tagatose 1,6-bisphosphate + CDP <-> CTP(3-) + D-tagatofuranose 6-phosphate(2-)  (intracellular)
   Genes: Taci_1258 or Taci_1743
   KEGG R03237

6. ITP:D-Tagatose 6-phosphate 1-phosphotransferase (MNXR59465_i), EC 2.7.1.11
   2 H(+) + D-tagatose 1,6-bisphosphate + IDP <-> ITP(3-) + D-tagatofuranose 6-phosphate(2-)  (intracellular)
   Genes: Taci_1258 or Taci_1743
   KEGG R03239

7. ATP:alpha-D-glucose 6-phosphotransferase (MNXR14890_i), EC 2.7.1.1, 2.7.1.2
   H(+) + alpha-D-glucose 6-phosphate(2-) + ADP <-> ATP + alpha-D-glucose  (intracellular)
   Genes: Taci_0535
   KEGG R01786

8. alpha-D-Glucose 6-phosphate phosphohydrolase (MNXR14892_i), EC 3.1.3.9
   H2O + alpha-D-glucose 6-phosphate(2-) <-> phosphate + alpha-D-glucose  (intracellular)
   Genes: Taci_0535
   KEGG R01788

9. UDP-glucose 4-epimerase (MNXR55998_i), EC 5.1.3.2
   UDP-D-glucose(2-) <-> UDP-alpha-D-galactose  (intracellular)
   Genes: Taci_1410 or MetaCyc_GH4K_1457_MONOMER
   KEGG R00291

10. UDP-D-galactopyranose furanomutase (MNXR55999_i), EC 5.4.99.9
   UDP-alpha-D-galactose <-> UDP-alpha-D-galactofuranose  (intracellular)
   KEGG R00505

11. N-acetyl-D-galactosamine 6-phosphate amidohydrolase (MNXR59797_i), EC 3.5.1.25
   H2O + N-acetyl-D-galactosamine 6-phosphate <-> acetate + D-galactosamine 6-phosphate  (intracellular)
   Genes: MetaCyc_GH4K_237_MONOMER
   KEGG R05168